iJN746 (federatedcloud/DouglasMetabolicModels): Purine Metabolism
Organism: Pseudomonas putida KT2440
52 reactions and 32 genes.

reaction | equation | compartment | EC | gene rule | PMID
ADK1: adenylate kinase | AMP + ATP <=> 2 ADP | cytosol | 2.7.4.3 | PP_1506 | -
ADNCYC: adenylate cyclase | ATP => cAMP + Diphosphate | cytosol | 4.6.1.1 | PP_5222 | -
AMPN: AMP nucleosidase | AMP + H2O => Adenine + alpha D Ribose 5 phosphate | cytosol | 3.2.2.4 | PP_4779 | -
ADPT: adenine phosphoribosyltransferase | Adenine + 5 Phospho alpha D ribose 1 diphosphate => AMP + Diphosphate | cytosol | 2.4.2.7 | PP_4266 | -
AP4AH: Ap4A hydrolase | P1 P4 Bis 5 adenosyl tetraphosphate + H2O => 2 ADP + 2 H | cytosol | 3.6.1.41 | PP_0399 | -
DADK: deoxyadenylate kinase | ATP + dAMP <=> ADP + dADP | cytosol | 2.7.4.11 | PP_1506 | -
NDPK8: nucleoside diphosphate kinase ATPdADP | ATP + dADP <=> ADP + dATP | cytosol | 2.7.4.6 | PP_0849 | -
DGK1: deoxyguanylate kinase dGMPATP | ATP + dGMP <=> ADP + dGDP | cytosol | 2.7.4.8 | PP_5296 | -
NDPK5: nucleoside diphosphate kinase ATPdGDP | ATP + dGDP <=> ADP + dGTP | cytosol | 2.7.4.6 | PP_0849 | -
GTPDPK: GTP diphosphokinase | ATP + GTP => AMP + Guanosine 3 diphosphate 5 triphosphate + H | cytosol | 2.7.6.5 | PP_1656 | -
GTPDPDPr: guanosine 5 triphosphate 3 diphosphate diphosphatase | Guanosine 3 diphosphate 5 triphosphate + H2O <=> H + Phosphate + Guanosine 3 5 bis diphosphate | cytosol | 3.6.1.40 | PP_5216 | -
PPGPPDP: guanosine 3 5 bis diphosphate 3 diphosphatase | H2O + Guanosine 3 5 bis diphosphate => GDP + Diphosphate | cytosol | 3.1.7.2 | PP_5302 | -
NDPK1: nucleoside diphosphate kinase ATPGDP | ATP + GDP <=> ADP + GTP | cytosol | 2.7.4.6 | PP_0849 | -
NTD10pp: 5 nucleotidase XMP | H2O + Xanthosine 5 phosphate => Phosphate + Xanthosine | periplasm | 3.1.3.5 | PP_1414 | -
NTD11pp: 5 nucleotidase IMP | H2O + IMP => Inosine + Phosphate | periplasm | 3.1.3.5 | PP_1414 | -
NTD6: 5 nucleotidase dAMP | dAMP + H2O => Deoxyadenosine + Phosphate | cytosol | 3.1.3.5 | PP_1620 | -
DADA: Deoxyadenosine deaminase | Deoxyadenosine + H + H2O => Deoxyinosine + Ammonium | cytosol | 3.5.4.4 | PP_0591 | -
NTD6pp: 5 nucleotidase dAMP | dAMP + H2O => Deoxyadenosine + Phosphate | periplasm | 3.1.3.5 | PP_1414 | -
NTD7: 5 nucleotidase AMP | AMP + H2O => Adenosine + Phosphate | cytosol | 3.1.3.5 | PP_1620 | -
ADA: Adenosine deaminase | Adenosine + H + H2O => Inosine + Ammonium | cytosol | 3.5.4.4 | PP_0591 | -
INSH: Inosine hydrolase | H2O + Inosine => Hypoxanthine + D Ribose | cytosol | 3.2.2.8 | PP_2460 | -
HXAND: hypoxanthine dehydrogenase | H2O + Hypoxanthine + NAD+ => H + Nicotinamide adenine dinucleotide reduced + Xanthine | cytosol | 1.17.1.4 | PP_4278 and PP_4279 | -
XAND: xanthine dehydrogenase | H2O + NAD+ + Xanthine => H + Nicotinamide adenine dinucleotide reduced + Urate | cytosol | 1.1.1.204 | PP_4278 and PP_4279 | -
HXPRT: hypoxanthine phosphoribosyltransferase Hypoxanthine | Hypoxanthine + 5 Phospho alpha D ribose 1 diphosphate => IMP + Diphosphate | cytosol | 2.4.2.8 | PP_0747 | -
ADSS: adenylosuccinate synthase | L Aspartate + GTP + IMP => N6 1 2 Dicarboxyethyl AMP + GDP + 2 H + Phosphate | cytosol | 6.3.4.4 | PP_4889 | -
ADSL1r: adenylsuccinate lyase | N6 1 2 Dicarboxyethyl AMP <=> AMP + Fumarate | cytosol | 4.3.2.2 | PP_4016 | -
ADSL2r: adenylosuccinate lyase | S 2 5 Amino 1 5 phospho D ribosyl imidazole 4 carboxamidosuccinate <=> 5 Amino 1 5 Phospho D ribosyl imidazole 4 carboxamide + Fumarate | cytosol | 4.3.2.2 | PP_4016 | -
ADPT2: adenine phosphoribosyltransferase | 5 Amino 1 5 Phospho D ribosyl imidazole 4 carboxamide + Diphosphate <=> C04051 + 5 Phospho alpha D ribose 1 diphosphate | cytosol | 2.4.2.7 | PP_4266 | -
GUAPRT: guanine phosphoribosyltransferase | Guanine + 5 Phospho alpha D ribose 1 diphosphate => GMP + Diphosphate | cytosol | 2.4.2.8 | PP_0747 | -
GK1: guanylate kinase GMPATP | ATP + GMP <=> ADP + GDP | cytosol | 2.7.4.8 | PP_5296 | -
NTD9: 5 nucleotidase GMP | GMP + H2O => Guanosine + Phosphate | cytosol | 3.1.3.5 | PP_1620 | -
GNNUC: gnnuc | Guanosine + H2O => Guanine + D Ribose | cytosol | 3.2.2.1, 3.2.2.8 | PP_2460 | -
GUAD: guanine deaminase | Guanine + H + H2O => Ammonium + Xanthine | cytosol | 3.5.4.3 | PP_4281 | -
AICART: phosphoribosylaminoimidazolecarboxamide formyltransferase | 10 Formyltetrahydrofolate + 5 Amino 1 5 Phospho D ribosyl imidazole 4 carboxamide <=> 5 Formamido 1 5 phospho D ribosyl imidazole 4 carboxamide + 5 6 7 8 Tetrahydrofolate | cytosol | 2.1.2.3 | PP_4822 | -
IMPC: IMP cyclohydrolase | H2O + IMP <=> 5 Formamido 1 5 phospho D ribosyl imidazole 4 carboxamide | cytosol | 3.5.4.10 | PP_4822 | -
IMPD: IMP dehydrogenase | H2O + IMP + NAD+ => H + Nicotinamide adenine dinucleotide reduced + Xanthosine 5 phosphate | cytosol | 1.1.1.205 | PP_1031 | -
GMPS2: GMP synthase | ATP + L Glutamine + H2O + Xanthosine 5 phosphate => AMP + L Glutamate + GMP + 2 H + Diphosphate | cytosol | 6.3.5.2 | PP_1032 | -
NTD10: 5 nucleotidase XMP | H2O + Xanthosine 5 phosphate => Phosphate + Xanthosine | cytosol | 3.1.3.5 | PP_1620 | -
XTSNH: Xanthosine hydrolase | H2O + Xanthosine => D Ribose + Xanthine | cytosol | 3.2.2.8 | PP_2460 | -
NTD11: 5 nucleotidase IMP | H2O + IMP => Inosine + Phosphate | cytosol | 3.1.3.5 | PP_1620 | -
NTD7pp: 5 nucleotidase AMP | AMP + H2O => Adenosine + Phosphate | periplasm | 3.1.3.5 | PP_1414 | -
NTD8: 5 nucleotidase dGMP | dGMP + H2O => Deoxyguanosine + Phosphate | cytosol | 3.1.3.5 | PP_1620 | -
NTD8pp: 5 nucleotidase dGMP | dGMP + H2O => Deoxyguanosine + Phosphate | periplasm | 3.1.3.5 | PP_1414 | -
NTD9pp: 5 nucleotidase GMP | GMP + H2O => Guanosine + Phosphate | periplasm | 3.1.3.5 | PP_1414 | -
PRAGS: phosphoribosylglycinamide synthetase | ATP + Glycine + 5 Phospho beta D ribosylamine => ADP + N1 5 Phospho D ribosyl glycinamide + H + Phosphate | cytosol | 6.3.4.13 | PP_4823 | -
GART: GAR transformylase T | ATP + Formate + N1 5 Phospho D ribosyl glycinamide => ADP + N2 Formyl N1 5 phospho D ribosyl glycinamide + H + Phosphate | cytosol | 2.1.2, 2.1.2.- | PP_1457 | -
PRFGS: phosphoribosylformylglycinamidine synthase | ATP + N2 Formyl N1 5 phospho D ribosyl glycinamide + L Glutamine + H2O => ADP + 2 Formamido N1 5 phospho D ribosyl acetamidine + L Glutamate + H + Phosphate | cytosol | 6.3.5.3 | PP_1037 | -
PRAIS: phosphoribosylaminoimidazole synthase | ATP + 2 Formamido N1 5 phospho D ribosyl acetamidine => ADP + 5 amino 1 5 phospho D ribosyl imidazole + 2 H + Phosphate | cytosol | 6.3.3.1 | PP_1665 | -
AIRCr: phosphoribosylaminoimidazole carboxylase | 5 amino 1 5 phospho D ribosyl imidazole + CO2 <=> 5 amino 1 5 phospho D ribosyl imidazole 4 carboxylate + H | cytosol | 4.1.1.21 | PP_5335 and PP_5336 | -
PRASCS: phosphoribosylaminoimidazolesuccinocarboxamide synthase | 5 amino 1 5 phospho D ribosyl imidazole 4 carboxylate + L Aspartate + ATP <=> S 2 5 Amino 1 5 phospho D ribosyl imidazole 4 carboxamidosuccinate + ADP + H + Phosphate | cytosol | 6.3.2.6 | PP_1240 | -
RNDR1: ribonucleoside diphosphate reductase ADP | ADP + Reduced thioredoxin => dADP + H2O + Oxidized thioredoxin | cytosol | 1.17.4.1 | PP_1177 and PP_1179 | -
RNDR2: ribonucleoside diphosphate reductase GDP | GDP + Reduced thioredoxin => dGDP + H2O + Oxidized thioredoxin | cytosol | 1.17.4.1 | PP_1177 and PP_1179 | -